# Biosynthesis of secondary metabolites - Serratia quinivorans (part 3 of 3)
KEGG pathway squ01110
Organism: Serratia quinivorans (Prokaryotes > Bacteria > Enterobacteria > Serratia)
Derived from the reference map by orthology, which does not show that the pathway is active here.
Only part of this genome's gene assignments is listed here.

Further reactions
L-Ornithine <=> Putrescine. L-Ornithine <=> Putrescine + CO2 (R00670, EC 4.1.1.17). Catalysed by ornithine decarboxylase: speF (E4343_14095), speF (E4343_20140).
S-Adenosylmethioninamine + Putrescine <=> Spermidine. S-Adenosylmethioninamine + Putrescine <=> 5'-Methylthioadenosine + Spermidine (R01920, EC 2.5.1.16). Catalysed by spermidine synthase: speE (E4343_20370).
sn-Glycerol 3-phosphate <=> Glycerone phosphate. sn-Glycerol 3-phosphate + NAD+ <=> Glycerone phosphate + NADH + H+ (R00842, EC 1.1.1.94). Catalysed by glycerol-3-phosphate dehydrogenase (NAD(P)+): gpsA (E4343_16730).
sn-Glycerol 3-phosphate <=> Glycerone phosphate. sn-Glycerol 3-phosphate + NADP+ <=> Glycerone phosphate + NADPH + H+ (R00844, EC 1.1.1.94). Catalysed by glycerol-3-phosphate dehydrogenase (NAD(P)+): gpsA.
sn-Glycerol 3-phosphate <=> Glycerone phosphate. sn-Glycerol 3-phosphate + FAD <=> Glycerone phosphate + FADH2 (R00848, EC 1.1.5.3). Catalysed by glycerol-3-phosphate dehydrogenase: E4343_02620, glpA (E4343_15260), E4343_17545; glycerol-3-phosphate dehydrogenase subunit B: glpB (E4343_15255); glycerol-3-phosphate dehydrogenase subunit C: glpC (E4343_15250).
sn-Glycerol 3-phosphate <=> 1-Acyl-sn-glycerol 3-phosphate. sn-Glycerol 3-phosphate + Acyl-CoA <=> 1-Acyl-sn-glycerol 3-phosphate + CoA (R00851, EC 2.3.1.15). Catalysed by glycerol-3-phosphate O-acyltransferase: E4343_18475.
sn-Glycerol 3-phosphate <=> 1-Acyl-sn-glycerol 3-phosphate. Acyl phosphate + sn-Glycerol 3-phosphate <=> 1-Acyl-sn-glycerol 3-phosphate + Orthophosphate (R12241, EC 2.3.1.275). Catalysed by acyl phosphate:glycerol-3-phosphate acyltransferase: plsY (E4343_19305).
D-Ribulose 5-phosphate <=> D-Xylulose 5-phosphate (R01529, EC 5.1.3.1). Catalysed by ribulose-phosphate 3-epimerase: E4343_17755.
2-Polyprenyl-6-methoxyphenol <=> 2-Polyprenyl-6-methoxy-1,4-benzoquinone. 2-Polyprenyl-6-methoxyphenol + Oxygen <=> 2-Polyprenyl-6-methoxy-1,4-benzoquinone + H2O (R08773, EC 1.14.13.-). Catalysed by 2-octaprenyl-6-methoxyphenol hydroxylase: ubiH.
2-Polyprenyl-6-methoxy-1,4-benzoquinone <=> 2-Polyprenyl-3-methyl-6-methoxy-1,4-benzoquinone. 2-Polyprenyl-6-methoxy-1,4-benzoquinone + S-Adenosyl-L-methionine <=> 2-Polyprenyl-3-methyl-6-methoxy-1,4-benzoquinone + S-Adenosyl-L-homocysteine (R08774). Catalysed by demethylmenaquinone methyltransferase / 2-methoxy-6-polyprenyl-1,4-benzoquinol methylase: ubiE.
2-Polyprenyl-3-methyl-6-methoxy-1,4-benzoquinone <=> 2-Polyprenyl-3-methyl-5-hydroxy-6-methoxy-1,4-benzoquinone. 2-Polyprenyl-3-methyl-6-methoxy-1,4-benzoquinone + Reduced acceptor + Oxygen <=> 2-Polyprenyl-3-methyl-5-hydroxy-6-methoxy-1,4-benzoquinone + Acceptor + H2O (R08775, EC 1.14.13.-). Catalysed by 3-demethoxyubiquinol 3-hydroxylase: ubiF.
D-Fructose 6-phosphate <=> D-Fructose 1,6-bisphosphate. ATP + D-Fructose 6-phosphate <=> ADP + D-Fructose 1,6-bisphosphate (R00756, EC 2.7.1.11). Catalysed by 6-phosphofructokinase 1: E4343_04865, E4343_16770.
D-Fructose 1,6-bisphosphate <=> Glycerone phosphate + D-Glyceraldehyde 3-phosphate (R01068, EC 4.1.2.13). Catalysed by fructose-bisphosphate aldolase, class II: E4343_04880, E4343_11295, fbaA (E4343_20670); fructose-bisphosphate aldolase, class I: fbaB (E4343_22870).
D-Glyceraldehyde 3-phosphate <=> Glycerone phosphate (R01015, EC 5.3.1.1). Catalysed by triosephosphate isomerase (TIM): tpiA (E4343_16780).
D-Glyceraldehyde 3-phosphate <=> 3-Phospho-D-glyceroyl phosphate. D-Glyceraldehyde 3-phosphate + Orthophosphate + NAD+ <=> 3-Phospho-D-glyceroyl phosphate + NADH + H+ (R01061, EC 1.2.1.12). Catalysed by glyceraldehyde 3-phosphate dehydrogenase (phosphorylating): gap (E4343_00420), gapA (E4343_02430).
D-Glyceraldehyde 3-phosphate + D-Fructose 6-phosphate <=> D-Erythrose 4-phosphate + D-Xylulose 5-phosphate. D-Fructose 6-phosphate + D-Glyceraldehyde 3-phosphate <=> D-Erythrose 4-phosphate + D-Xylulose 5-phosphate (R01067, EC 2.2.1.1). Catalysed by transketolase: tkt (E4343_20620), tkt (E4343_23290).
D-Glyceraldehyde 3-phosphate + Sedoheptulose 7-phosphate <=> D-Xylulose 5-phosphate + D-Ribose 5-phosphate. Sedoheptulose 7-phosphate + D-Glyceraldehyde 3-phosphate <=> D-Ribose 5-phosphate + D-Xylulose 5-phosphate (R01641, EC 2.2.1.1). Catalysed by transketolase: tkt.
D-Ribose 5-phosphate <=> 5-Phospho-alpha-D-ribose 1-diphosphate. ATP + D-Ribose 5-phosphate <=> AMP + 5-Phospho-alpha-D-ribose 1-diphosphate (R01049, EC 2.7.6.1). Catalysed by ribose-phosphate pyrophosphokinase: E4343_06210.
D-Ribose 5-phosphate <=> D-Ribulose 5-phosphate (R01056, EC 5.3.1.6). Catalysed by ribose 5-phosphate isomerase A: rpiA (E4343_20770).
D-Glyceraldehyde 3-phosphate + Sedoheptulose 7-phosphate <=> D-Erythrose 4-phosphate + D-Fructose 6-phosphate. Sedoheptulose 7-phosphate + D-Glyceraldehyde 3-phosphate <=> D-Erythrose 4-phosphate + D-Fructose 6-phosphate (R08575, EC 2.2.1.2). Catalysed by transaldolase: tal (E4343_13185), tal (E4343_23295).
D-Fructose 6-phosphate <=> D-Fructose 1,6-bisphosphate. D-Fructose 1,6-bisphosphate + H2O <=> D-Fructose 6-phosphate + Orthophosphate (R00762, EC 3.1.3.11). Catalysed by fructose-1,6-bisphosphatase II: glpX (E4343_16810); fructose-1,6-bisphosphatase I: E4343_14345.
2-Oxoadipate <=> Glutaryl-CoA. 2-Oxoadipate + CoA + NAD+ <=> Glutaryl-CoA + CO2 + NADH + H+ (R01933, EC 1.2.1.-). Catalysed by dihydrolipoyl dehydrogenase: E4343_16920, lpdA; 2-oxoglutarate dehydrogenase E2 component (dihydrolipoamide succinyltransferase): odhB.
Indole <=> L-Tryptophan. L-Serine + Indole <=> L-Tryptophan + H2O (R00674, EC 4.2.1.20). Catalysed by tryptophan synthase alpha chain: trpA; tryptophan synthase beta chain: trpB.
S-Adenosyl-L-methionine <=> S-Adenosylmethioninamine. S-Adenosyl-L-methionine + H+ <=> S-Adenosylmethioninamine + CO2 (R00178, EC 4.1.1.50). Catalysed by S-adenosylmethionine decarboxylase: speD (E4343_20365).
Shikimate <=> 3-Dehydroshikimate. Shikimate + PQQ <=> 3-Dehydroshikimate + PQQH2 (R02415, EC 1.1.5.8). Catalysed by quinate dehydrogenase (quinone): E4343_04095.
Urea <=> Urea-1-carboxylate. ATP + Urea + HCO3- <=> ADP + Orthophosphate + Urea-1-carboxylate (R00774, EC 6.3.4.6). Catalysed by urea/guanidine carboxylase: uca (E4343_09060).
Urea-1-carboxylate <=> CO2. Urea-1-carboxylate + H2O <=> 2 CO2 + 2 Ammonia (R00005, EC 3.5.1.54). Catalysed by allophanate hydrolase: atzF (E4343_09065).
L-Arginine <=> Agmatine. L-Arginine <=> Agmatine + CO2 (R00566, EC 4.1.1.19). Catalysed by arginine decarboxylase: adiA (E4343_16695); arginine decarboxylase: speA (E4343_20525).
Agmatine <=> Putrescine. Agmatine + H2O <=> Putrescine + Urea (R01157, EC 3.5.3.11). Catalysed by agmatinase: speB (E4343_20530).
Agmatine <=> N-Carbamoylputrescine. Agmatine + H2O <=> N-Carbamoylputrescine + Ammonia (R01416, EC 3.5.3.12). Catalysed by agmatine deiminase: E4343_03815.
Prephenate <=> 3-(4-Hydroxyphenyl)pyruvate. Prephenate + NAD+ <=> 3-(4-Hydroxyphenyl)pyruvate + CO2 + NADH + H+ (R01728, EC 1.3.1.12). Catalysed by chorismate mutase / prephenate dehydrogenase: tyrA.
Isocitrate <=> Oxalosuccinate. Isocitrate + NADP+ <=> Oxalosuccinate + NADPH + H+ (R01899, EC 1.1.1.42). Catalysed by isocitrate dehydrogenase: E4343_06015.
Oxalosuccinate <=> 2-Oxoglutarate. Oxalosuccinate <=> 2-Oxoglutarate + CO2 (R00268, EC 1.1.1.42). Catalysed by isocitrate dehydrogenase: E4343_06015.
(S)-Malate <=> Oxaloacetate. (S)-Malate + Quinone <=> Oxaloacetate + Hydroquinone (R00361, EC 1.1.5.4). Catalysed by malate dehydrogenase (quinone): mqo (E4343_08525).
(S)-Malate <=> Fumarate. (S)-Malate <=> Fumarate + H2O (R01082, EC 4.2.1.2). Catalysed by fumarate hydratase, class I: E4343_20255; fumarate hydratase, class II: fumC (E4343_04795).
alpha-D-Glucose 6-phosphate <=> beta-D-Glucose 6-phosphate (R02739, EC 5.1.3.15, 5.3.1.9). Catalysed by glucose-6-phosphate 1-epimerase: E4343_02425; glucose-6-phosphate isomerase: E4343_18400; glucose-6-phosphate isomerase, archaeal: E4343_19400, E4343_19405.
beta-D-Glucose 6-phosphate <=> D-Glucono-1,5-lactone 6-phosphate. beta-D-Glucose 6-phosphate + NADP+ <=> D-Glucono-1,5-lactone 6-phosphate + NADPH + H+ (R02736, EC 1.1.1.363, 1.1.1.49). Catalysed by glucose-6-phosphate 1-dehydrogenase: zwf (E4343_02230).
D-Glucono-1,5-lactone 6-phosphate <=> 6-Phospho-D-gluconate. D-Glucono-1,5-lactone 6-phosphate + H2O <=> 6-Phospho-D-gluconate (R02035, EC 3.1.1.31). Catalysed by 6-phosphogluconolactonase: E4343_09695, E4343_18900.
6-Phospho-D-gluconate <=> D-Ribulose 5-phosphate. 6-Phospho-D-gluconate + NADP+ <=> D-Ribulose 5-phosphate + CO2 + NADPH + H+ (R01528, EC 1.1.1.44). Catalysed by 6-phosphogluconate dehydrogenase: gndA (E4343_08090).
6-Phospho-D-gluconate <=> D-Ribulose 5-phosphate. 6-Phospho-D-gluconate + NAD+ <=> D-Ribulose 5-phosphate + CO2 + NADH + H+ (R10221, EC 1.1.1.343). Catalysed by 6-phosphogluconate dehydrogenase: gndA.
beta-D-Glucose 6-phosphate <=> D-Glucono-1,5-lactone 6-phosphate. beta-D-Glucose 6-phosphate + NAD+ <=> D-Glucono-1,5-lactone 6-phosphate + NADH + H+ (R10907, EC 1.1.1.363, 1.1.1.388). Catalysed by glucose-6-phosphate 1-dehydrogenase: zwf; NAD+ dependent glucose-6-phosphate dehydrogenase: E4343_15670.
alpha-D-Glucose 6-phosphate <=> beta-D-Fructose 6-phosphate (R02740, EC 5.3.1.9). Catalysed by glucose-6-phosphate isomerase: E4343_18400; glucose-6-phosphate isomerase, archaeal: E4343_19400, E4343_19405.
alpha-D-Glucose 6-phosphate <=> D-Fructose 6-phosphate (R13199, EC 5.3.1.9). Catalysed by glucose-6-phosphate isomerase: E4343_18400; glucose-6-phosphate isomerase, archaeal: E4343_19400, E4343_19405.
D-Glucose 6-phosphate <=> D-Glucose. ATP + D-Glucose <=> ADP + D-Glucose 6-phosphate (R00299, EC 2.7.1.2). Catalysed by glucokinase: E4343_23705.
D-Glucose <=> D-Glucono-1,5-lactone. D-Glucose + Quinone <=> D-Glucono-1,5-lactone + Hydroquinone (R00305, EC 1.1.5.9). Catalysed by glucose dehydrogenase: E4343_04530, E4343_05775.
D-Glucono-1,5-lactone <=> D-Gluconic acid. D-Glucono-1,5-lactone + H2O <=> D-Gluconic acid (R01519, EC 3.1.1.17). Catalysed by gluconolactonase: E4343_20730.
D-Gluconic acid <=> 6-Phospho-D-gluconate. ATP + D-Gluconic acid <=> ADP + 6-Phospho-D-gluconate (R01737, EC 2.7.1.12). Catalysed by gluconokinase: gntK (E4343_17505), gntK (E4343_18300).
D-Glucose <=> D-Glucono-1,5-lactone. D-Glucose + Ubiquinone <=> D-Glucono-1,5-lactone + Ubiquinol (R06620, EC 1.1.5.2). Catalysed by quinoprotein glucose dehydrogenase: E4343_00525.
D-Glucose 6-phosphate <=> D-Fructose 6-phosphate (R00771, EC 5.3.1.9). Catalysed by glucose-6-phosphate isomerase: E4343_18400; glucose-6-phosphate isomerase, archaeal: E4343_19400, E4343_19405.
1D-myo-Inositol 3-phosphate <=> myo-Inositol. 1D-myo-Inositol 3-phosphate + H2O <=> myo-Inositol + Orthophosphate (R01187, EC 3.1.3.25). Catalysed by myo-inositol-1(or 4)-monophosphatase: E4343_00425, suhB (E4343_22585).
myo-Inositol <=> 2,4,6/3,5-Pentahydroxycyclohexanone. myo-Inositol + NAD+ <=> 2,4,6/3,5-Pentahydroxycyclohexanone + NADH + H+ (R01183, EC 1.1.1.18). Catalysed by myo-inositol 2-dehydrogenase / D-chiro-inositol 1-dehydrogenase: E4343_04220, E4343_17465.
Starch <=> D-Glucose 1-phosphate. Starch + Orthophosphate <=> Amylose + D-Glucose 1-phosphate (R02111, EC 2.4.1.1). Catalysed by glycogen phosphorylase: E4343_17540, malP (E4343_17580); 4-alpha-glucanotransferase: malQ (E4343_17585).
Starch <=> Maltose + Dextrin. Starch <=> Dextrin + Maltose (R02112, EC 3.2.1.1). Catalysed by alpha-amylase: amyA (E4343_09220), E4343_16000.
Maltodextrin <=> Maltose. Maltodextrin + H2O <=> Maltose (R11262, EC 3.2.1.1). Catalysed by alpha-amylase: amyA, E4343_16000.
L-Homoserine <=> O-Succinyl-L-homoserine. Succinyl-CoA + L-Homoserine <=> CoA + O-Succinyl-L-homoserine (R01777, EC 2.3.1.46). Catalysed by homoserine O-succinyltransferase/O-acetyltransferase: metA (E4343_18265).
O-Succinyl-L-homoserine <=> Succinate + L-Cystathionine. O-Succinyl-L-homoserine + L-Cysteine <=> L-Cystathionine + Succinate (R03260, EC 2.5.1.48). Catalysed by cystathionine gamma-synthase: metB (E4343_16875).
Succinate <=> Succinyl-CoA. ATP + Succinate + CoA <=> ADP + Orthophosphate + Succinyl-CoA (R00405, EC 6.2.1.5). Catalysed by succinyl-CoA synthetase alpha subunit: sucD (E4343_09910); succinyl-CoA synthetase beta subunit: sucC (E4343_09915).
Succinate <=> Fumarate. Quinone + Succinate <=> Hydroquinone + Fumarate (R02164, EC 1.3.5.1). Catalysed by succinate dehydrogenase flavoprotein subunit: sdhA (E4343_09935); succinate dehydrogenase iron-sulfur subunit: E4343_09930; succinate dehydrogenase cytochrome b subunit: sdhC (E4343_09945); succinate dehydrogenase membrane anchor subunit: sdhD (E4343_09940); succinate dehydrogenase flavoprotein subunit: frdA (E4343_14585); succinate dehydrogenase iron-sulfur subunit: E4343_14590; succinate dehydrogenase subunit C: frdC (E4343_14595); succinate dehydrogenase subunit D: frdD (E4343_14600).
L-Threonine <=> Glycine. L-Threonine <=> Glycine + Acetaldehyde (R00751, EC 4.1.2.48). Catalysed by threonine aldolase: ltaE (E4343_07810).
L-Threonine <=> 2-Oxobutanoate. L-Threonine <=> 2-Oxobutanoate + Ammonia (R00996, EC 4.3.1.19). Catalysed by threonine dehydratase: E4343_07930, E4343_16085, ilvA.
Penicillin <=> 6-Aminopenicillanate. Penicillin + H2O <=> Carboxylate + 6-Aminopenicillanate (R02170, EC 3.5.1.11). Catalysed by penicillin G amidase: E4343_00305.
Fe-coproporphyrin III <=> Coproporphyrin III. Fe-coproporphyrin III + 2 H+ <=> Coproporphyrin III + Fe2+ (R11329, EC 4.99.1.9). Catalysed by protoporphyrin/coproporphyrin ferrochelatase: E4343_10730.
Aminofructose 6-phosphate <=> Iminoerythrose 4-phosphate. Aminofructose 6-phosphate + D-Ribose 5-phosphate <=> Iminoerythrose 4-phosphate + Sedoheptulose 7-phosphate (R06590, EC 2.2.1.1). Catalysed by transketolase: tkt.
AMP <=> ADP. ATP + AMP <=> 2 ADP (R00127, EC 2.7.4.3). Catalysed by adenylate kinase: E4343_10750.
IMP <=> 1-(5'-Phosphoribosyl)-5-formamido-4-imidazolecarboxamide. IMP + H2O <=> 1-(5'-Phosphoribosyl)-5-formamido-4-imidazolecarboxamide (R01127, EC 3.5.4.10). Catalysed by phosphoribosylaminoimidazolecarboxamide formyltransferase / IMP cyclohydrolase: purH (E4343_14740).
IMP <=> Xanthosine 5'-phosphate. IMP + NAD+ + H2O <=> Xanthosine 5'-phosphate + NADH + H+ (R01130, EC 1.1.1.205). Catalysed by IMP dehydrogenase: guaB (E4343_22765).
Xanthosine 5'-phosphate <=> Xanthine. Xanthosine 5'-phosphate + Diphosphate <=> Xanthine + 5-Phospho-alpha-D-ribose 1-diphosphate (R02142, EC 2.4.2.22, 2.4.2.8). Catalysed by hypoxanthine phosphoribosyltransferase: E4343_20385; xanthine phosphoribosyltransferase: E4343_11675.
Xanthosine 5'-phosphate <=> Xanthosine. Xanthosine 5'-phosphate + H2O <=> Xanthosine + Orthophosphate (R02719, EC 3.1.3.5). Catalysed by 5'-nucleotidase: E4343_10145; 5'/3'-nucleotidase: surE (E4343_12415); 5'-nucleotidase / UDP-sugar diphosphatase: E4343_10710.
Xanthosine <=> Xanthine. Xanthosine + Orthophosphate <=> Xanthine + alpha-D-Ribose 1-phosphate (R02297, EC 2.4.2.1). Catalysed by purine-nucleoside phosphorylase: xapA (E4343_19510); purine-nucleoside phosphorylase: deoD (E4343_13320); purine/pyrimidine-nucleoside phosphorylase: ppnP (E4343_11330).
L-Asparagine <=> L-Aspartate. ATP + L-Aspartate + Ammonia <=> AMP + Diphosphate + L-Asparagine (R00483, EC 6.3.1.1). Catalysed by aspartate--ammonia ligase: E4343_16295.
L-Asparagine <=> L-Aspartate. L-Asparagine + H2O <=> L-Aspartate + Ammonia (R00485, EC 3.5.1.1). Catalysed by L-asparaginase: ansA (E4343_02455), ansB (E4343_07610); L-asparaginase / beta-aspartyl-peptidase: E4343_08395.
Sulfate <=> Adenylyl sulfate. ATP + Sulfate <=> Diphosphate + Adenylyl sulfate (R00529, EC 2.7.7.4). Catalysed by sulfate adenylyltransferase subunit 1: cysN (E4343_12465); sulfate adenylyltransferase subunit 2: cysD (E4343_12470).
L-Asparagine <=> L-Aspartate. ATP + L-Aspartate + L-Glutamine + H2O <=> AMP + Diphosphate + L-Asparagine + L-Glutamate (R00578, EC 6.3.5.4). Catalysed by asparagine synthase (glutamine-hydrolysing): E4343_10155.
N-Acetylornithine <=> L-Ornithine. N-Acetylornithine + H2O <=> Acetate + L-Ornithine (R00669, EC 3.5.1.16). Catalysed by acetylornithine deacetylase: argE (E4343_16895).
Ethanol <=> Acetaldehyde. Ethanol + NADP+ <=> Acetaldehyde + NADPH + H+ (R00746, EC 1.1.1.2). Catalysed by alcohol dehydrogenase (NADP+): E4343_18580.
Ethanol <=> Acetaldehyde. Ethanol + NAD+ <=> Acetaldehyde + NADH + H+ (R00754, EC 1.1.1.1). Catalysed by S-(hydroxymethyl)glutathione dehydrogenase / alcohol dehydrogenase: E4343_08355; acetaldehyde dehydrogenase / alcohol dehydrogenase: adhE (E4343_02580); alcohol dehydrogenase, propanol-preferring: adhP (E4343_04160); alcohol dehydrogenase: yiaY (E4343_22445).
5-Phosphoribosylamine <=> 5-Phospho-alpha-D-ribose 1-diphosphate. 5-Phosphoribosylamine + Diphosphate + L-Glutamate <=> L-Glutamine + 5-Phospho-alpha-D-ribose 1-diphosphate + H2O (R01072, EC 2.4.2.14). Catalysed by amidophosphoribosyltransferase: purF (E4343_24125).
L-Leucine <=> 4-Methyl-2-oxopentanoate. L-Leucine + 2-Oxoglutarate <=> 4-Methyl-2-oxopentanoate + L-Glutamate (R01090, EC 2.6.1.42). Catalysed by branched-chain amino acid aminotransferase: E4343_17055.
Butanoyl-CoA <=> Crotonoyl-CoA. Butanoyl-CoA + NAD+ <=> Crotonoyl-CoA + NADH + H+ (R01171, EC 1.3.1.44). Catalysed by enoyl-[acyl-carrier protein] reductase / trans-2-enoyl-CoA reductase (NAD+): E4343_06400.
Phenyllactate <=> Phenylpyruvate. Phenyllactate + NAD+ <=> Phenylpyruvate + NADH + H+ (R01370, EC 1.1.1.237). Catalysed by hydroxycarboxylate dehydrogenase B: E4343_06090.
Phenyllactate <=> Phenylpyruvate. Phenyllactate + NADP+ <=> Phenylpyruvate + NADPH + H+ (R01371, EC 1.1.1.237). Catalysed by hydroxycarboxylate dehydrogenase B: E4343_06090.
alpha-D-Glucose <=> beta-D-Glucose (R01602, EC 5.1.3.3). Catalysed by aldose 1-epimerase: galM (E4343_09780), E4343_19660.
beta-D-Glucose <=> beta-D-Glucose 6-phosphate. ATP + beta-D-Glucose <=> ADP + beta-D-Glucose 6-phosphate (R01600, EC 2.7.1.2). Catalysed by glucokinase: E4343_23705.
Apo-[acyl-carrier protein] <=> Acyl-carrier protein. CoA + Apo-[acyl-carrier protein] <=> Adenosine 3',5'-bisphosphate + Acyl-carrier protein (R01625, EC 2.7.8.7). Catalysed by holo-[acyl-carrier protein] synthase: E4343_22410; enterobactin synthetase component D / holo-[acyl-carrier protein] synthase: E4343_00200.
alpha-D-Glucose <=> alpha-D-Glucose 6-phosphate. ATP + alpha-D-Glucose <=> ADP + alpha-D-Glucose 6-phosphate (R01786, EC 2.7.1.2). Catalysed by glucokinase: E4343_23705.
(S)-3-Hydroxybutanoyl-CoA <=> Acetoacetyl-CoA. (S)-3-Hydroxybutanoyl-CoA + NAD+ <=> Acetoacetyl-CoA + NADH + H+ (R01975, EC 1.1.1.35). Catalysed by 3-hydroxyacyl-CoA dehydrogenase / enoyl-CoA hydratase / 3-hydroxybutyryl-CoA epimerase: fadJ (E4343_23865); 3-hydroxyacyl-CoA dehydrogenase / enoyl-CoA hydratase / 3-hydroxybutyryl-CoA epimerase / enoyl-CoA isomerase: fadB (E4343_14955).
N-Acetylornithine <=> N-Acetyl-L-glutamate 5-semialdehyde. N-Acetylornithine + 2-Oxoglutarate <=> N-Acetyl-L-glutamate 5-semialdehyde + L-Glutamate (R02283, EC 2.6.1.11). Catalysed by acetylornithine/N-succinyldiaminopimelate aminotransferase: E4343_17850.
Prunasin <=> Mandelonitrile. Prunasin + H2O <=> Mandelonitrile + D-Glucose (R02558, EC 3.2.1.21). Catalysed by beta-glucosidase: bglX.
Prunasin <=> Amygdalin. Prunasin + D-Glucose <=> Amygdalin + H2O (R02985, EC 3.2.1.21). Catalysed by beta-glucosidase: bglX.
(S)-3-Hydroxybutanoyl-CoA <=> Crotonoyl-CoA. (S)-3-Hydroxybutanoyl-CoA <=> Crotonoyl-CoA + H2O (R03026, EC 4.2.1.17). Catalysed by enoyl-CoA hydratase: E4343_00635; 3-hydroxyacyl-CoA dehydrogenase / enoyl-CoA hydratase / 3-hydroxybutyryl-CoA epimerase: fadJ; 3-hydroxyacyl-CoA dehydrogenase / enoyl-CoA hydratase / 3-hydroxybutyryl-CoA epimerase / enoyl-CoA isomerase: fadB.
(R)-3-(4-Hydroxyphenyl)lactate <=> 3-(4-Hydroxyphenyl)pyruvate. (R)-3-(4-Hydroxyphenyl)lactate + NAD+ <=> 3-(4-Hydroxyphenyl)pyruvate + NADH + H+ (R03337, EC 1.1.1.237). Catalysed by hydroxycarboxylate dehydrogenase B: E4343_06090.
(R)-3-(4-Hydroxyphenyl)lactate <=> 3-(4-Hydroxyphenyl)pyruvate. (R)-3-(4-Hydroxyphenyl)lactate + NADP+ <=> 3-(4-Hydroxyphenyl)pyruvate + NADPH + H+ (R03339, EC 1.1.1.237). Catalysed by hydroxycarboxylate dehydrogenase B: E4343_06090.
(S,S)-Butane-2,3-diol <=> (S)-Acetoin. (S,S)-Butane-2,3-diol + NAD+ <=> (S)-Acetoin + NADH + H+ (R03707, EC 1.1.1.76). Catalysed by meso-butanediol dehydrogenase / (S,S)-butanediol dehydrogenase / diacetyl reductase: E4343_05900.
5-Phosphoribosylamine <=> 5'-Phosphoribosylglycinamide. ATP + 5-Phosphoribosylamine + Glycine <=> ADP + Orthophosphate + 5'-Phosphoribosylglycinamide (R04144, EC 6.3.4.13). Catalysed by phosphoribosylamine---glycine ligase: purD (E4343_14745).
5'-Phosphoribosylglycinamide <=> 5'-Phosphoribosyl-N-formylglycinamide. 10-Formyltetrahydrofolate + 5'-Phosphoribosylglycinamide <=> Tetrahydrofolate + 5'-Phosphoribosyl-N-formylglycinamide (R04325, EC 2.1.2.2). Catalysed by phosphoribosylglycinamide formyltransferase 1: purN (E4343_23055).
5'-Phosphoribosyl-N-formylglycinamide <=> 2-(Formamido)-N1-(5'-phosphoribosyl)acetamidine. ATP + 5'-Phosphoribosyl-N-formylglycinamide + L-Glutamine + H2O <=> ADP + Orthophosphate + 2-(Formamido)-N1-(5'-phosphoribosyl)acetamidine + L-Glutamate (R04463, EC 6.3.5.3). Catalysed by phosphoribosylformylglycinamidine synthase: purL (E4343_22465).
2-(Formamido)-N1-(5'-phosphoribosyl)acetamidine <=> Aminoimidazole ribotide. ATP + 2-(Formamido)-N1-(5'-phosphoribosyl)acetamidine <=> ADP + Orthophosphate + Aminoimidazole ribotide (R04208, EC 6.3.3.1). Catalysed by phosphoribosylformylglycinamidine cyclo-ligase: purM (E4343_23060).
Aminoimidazole ribotide <=> 5-Carboxyamino-1-(5-phospho-D-ribosyl)imidazole. ATP + Aminoimidazole ribotide + HCO3- <=> ADP + Orthophosphate + 5-Carboxyamino-1-(5-phospho-D-ribosyl)imidazole (R07404, EC 6.3.4.18). Catalysed by 5-(carboxyamino)imidazole ribonucleotide synthase: purK (E4343_10635).
5-Carboxyamino-1-(5-phospho-D-ribosyl)imidazole <=> 1-(5-Phospho-D-ribosyl)-5-amino-4-imidazolecarboxylate (R07405, EC 5.4.99.18). Catalysed by 5-(carboxyamino)imidazole ribonucleotide mutase: purE (E4343_10630).
1-(5-Phospho-D-ribosyl)-5-amino-4-imidazolecarboxylate <=> 1-(5'-Phosphoribosyl)-5-amino-4-(N-succinocarboxamide)-imidazole. ATP + 1-(5-Phospho-D-ribosyl)-5-amino-4-imidazolecarboxylate + L-Aspartate <=> ADP + Orthophosphate + 1-(5'-Phosphoribosyl)-5-amino-4-(N-succinocarboxamide)-imidazole (R04591, EC 6.3.2.6). Catalysed by phosphoribosylaminoimidazole-succinocarboxamide synthase: purC (E4343_23145).
1-(5'-Phosphoribosyl)-5-amino-4-(N-succinocarboxamide)-imidazole <=> 1-(5'-Phosphoribosyl)-5-amino-4-imidazolecarboxamide. 1-(5'-Phosphoribosyl)-5-amino-4-(N-succinocarboxamide)-imidazole <=> Fumarate + 1-(5'-Phosphoribosyl)-5-amino-4-imidazolecarboxamide (R04559, EC 4.3.2.2). Catalysed by adenylosuccinate lyase: purB (E4343_06040).
1-(5'-Phosphoribosyl)-5-amino-4-imidazolecarboxamide <=> 1-(5'-Phosphoribosyl)-5-formamido-4-imidazolecarboxamide. 10-Formyltetrahydrofolate + 1-(5'-Phosphoribosyl)-5-amino-4-imidazolecarboxamide <=> Tetrahydrofolate + 1-(5'-Phosphoribosyl)-5-formamido-4-imidazolecarboxamide (R04560, EC 2.1.2.3). Catalysed by phosphoribosylaminoimidazolecarboxamide formyltransferase / IMP cyclohydrolase: purH.
5'-Phosphoribosylglycinamide <=> 5'-Phosphoribosyl-N-formylglycinamide. Formate + ATP + 5'-Phosphoribosylglycinamide <=> ADP + Orthophosphate + 5'-Phosphoribosyl-N-formylglycinamide (R06974, EC 6.3.1.21). Catalysed by phosphoribosylglycinamide formyltransferase 2: purT (E4343_02030).
(2S,3S)-3-Hydroxy-2-methylbutanoyl-CoA <=> 2-Methylacetoacetyl-CoA. (2S,3S)-3-Hydroxy-2-methylbutanoyl-CoA + NAD+ <=> 2-Methylacetoacetyl-CoA + NADH + H+ (R04203, EC 1.1.1.35). Catalysed by 3-hydroxyacyl-CoA dehydrogenase / enoyl-CoA hydratase / 3-hydroxybutyryl-CoA epimerase: fadJ; 3-hydroxyacyl-CoA dehydrogenase / enoyl-CoA hydratase / 3-hydroxybutyryl-CoA epimerase / enoyl-CoA isomerase: fadB.
(2S,3S)-3-Hydroxy-2-methylbutanoyl-CoA <=> 2-Methylbut-2-enoyl-CoA. (2S,3S)-3-Hydroxy-2-methylbutanoyl-CoA <=> 2-Methylbut-2-enoyl-CoA + H2O (R04204, EC 4.2.1.17). Catalysed by enoyl-CoA hydratase: E4343_00635; 3-hydroxyacyl-CoA dehydrogenase / enoyl-CoA hydratase / 3-hydroxybutyryl-CoA epimerase: fadJ; 3-hydroxyacyl-CoA dehydrogenase / enoyl-CoA hydratase / 3-hydroxybutyryl-CoA epimerase / enoyl-CoA isomerase: fadB.
2-Octaprenyl-6-methoxy-1,4-benzoquinone <=> 2-Octaprenyl-3-methyl-6-methoxy-1,4-benzoquinone. 2-Octaprenyl-6-methoxy-1,4-benzoquinone + S-Adenosyl-L-methionine <=> 2-Octaprenyl-3-methyl-6-methoxy-1,4-benzoquinone + S-Adenosyl-L-homocysteine (R04990). Catalysed by demethylmenaquinone methyltransferase / 2-methoxy-6-polyprenyl-1,4-benzoquinol methylase: ubiE.
2-Octaprenyl-3-methyl-5-hydroxy-6-methoxy-1,4-benzoquinone <=> Ubiquinone-8. 2-Octaprenyl-3-methyl-5-hydroxy-6-methoxy-1,4-benzoquinone + S-Adenosyl-L-methionine <=> Ubiquinone-8 + S-Adenosyl-L-homocysteine (R05614, EC 2.1.1.64). Catalysed by 2-polyprenyl-6-hydroxyphenyl methylase / 3-demethylubiquinone-9 3-methyltransferase: E4343_24415.
Ethanol <=> Acetaldehyde. Ethanol + Ubiquinone <=> Acetaldehyde + Ubiquinol (R09479, EC 1.1.5.5). Catalysed by alcohol dehydrogenase (quinone), cytochrome c subunit: E4343_05530.
meso-2,3-Butanediol <=> (R)-Acetoin. meso-2,3-Butanediol + NAD+ <=> (R)-Acetoin + NADH + H+ (R10505, EC 1.1.1.-). Catalysed by meso-butanediol dehydrogenase / (S,S)-butanediol dehydrogenase / diacetyl reductase: E4343_05900.
UDP-glucose <=> D-Glucose 1-phosphate. UTP + D-Glucose 1-phosphate <=> Diphosphate + UDP-glucose (R00289, EC 2.7.7.9). Catalysed by UTP--glucose-1-phosphate uridylyltransferase: galU (E4343_02550), E4343_08230, galU (E4343_08235).
D-Fructose <=> D-Fructose 6-phosphate. ATP + D-Fructose <=> ADP + D-Fructose 6-phosphate (R00760, EC 2.7.1.4). Catalysed by fructokinase: E4343_11280, E4343_19740.
Sucrose <=> D-Fructose. Sucrose + H2O <=> D-Fructose + D-Glucose (R00801, EC 3.2.1.20, 3.2.1.26). Catalysed by alpha-glucosidase: E4343_03615, E4343_22750; beta-fructofuranosidase: E4343_05795, E4343_19725.
UDP-glucose <=> alpha,alpha'-Trehalose 6-phosphate. UDP-glucose + alpha-D-Glucose 6-phosphate <=> UDP + alpha,alpha'-Trehalose 6-phosphate (R02737, EC 2.4.1.15). Catalysed by trehalose 6-phosphate synthase: E4343_13735.
Enzyme N6-(dihydrolipoyl)lysine + NAD+ <=> Enzyme N6-(lipoyl)lysine + NADH + H+ (R07618, EC 1.8.1.4). Catalysed by dihydrolipoyl dehydrogenase: E4343_16920, lpdA.
Sinigrin-6-phosphate + H2O <=> Allyl isothiocyanate + Sulfate + D-Glucose 6-phosphate (R13792, EC 3.2.1.86). Catalysed by 6-phospho-beta-glucosidase: E4343_03725, E4343_04570, E4343_12375, E4343_13775, E4343_19680.

Other genes on the map
glpE (E4343_17565): thiosulfate sulfurtransferase GlpE [K02439; EC 2.8.1.1]
plsX (E4343_06640): phosphate acyltransferase PlsX [K03621; EC 2.3.1.274]
E4343_13095: TauD/TfdA family dioxygenase [K22874; EC 1.14.20.9, 1.14.20.10]
E4343_13100: paerucumarin biosynthesis protein PvcA [K22952; EC 4.1.99.24]

Modules complete in this genome
Valine/isoleucine biosynthesis, pyruvate => valine / 2-oxobutanoate => isoleucine (M00019)
Cysteine biosynthesis, serine => cysteine (M00021)
Shikimate pathway, phosphoenolpyruvate + erythrose-4P => chorismate (M00022)
Phenylalanine biosynthesis, chorismate => phenylpyruvate => phenylalanine (M00024)
Riboflavin biosynthesis, plants and bacteria, GTP => riboflavin/FMN/FAD (M00125)
C10-C20 isoprenoid biosynthesis, bacteria (M00364)
Histidine biosynthesis, PRPP => histidine (M00026)
Glyoxylate cycle (M00012)
Menaquinone biosynthesis, chorismate (+ polyprenyl-PP) => menaquinol (M00116)
Ubiquinone biosynthesis, prokaryotes, chorismate (+ polyprenyl-PP) => ubiquinol (M00117)
Pantothenate biosynthesis, valine/L-aspartate => pantothenate (M00119)
Threonine biosynthesis, aspartate => homoserine => threonine (M00018)
Heme biosynthesis, plants and bacteria, glutamate => heme (M00121)
C5 isoprenoid biosynthesis, non-mevalonate pathway (M00096)
Leucine biosynthesis, 2-oxoisovalerate => 2-oxoisocaproate (M00432)
Siroheme biosynthesis, glutamyl-tRNA => siroheme (M00846)
Aerobactin biosynthesis, lysine => aerobactin (M00918)
